glycolysis III (from glucose) in an organism or community that the file does not name
Subsystem of Rectum.out.p_ctg.gfa.seq.fa.len.circular.fa.090 (ParkinsonLab/ChickenGIT_modeling), a genome-scale metabolic model of an organism or community that the file does not name. It holds 39 reactions and 9 genes.

1. 2-phospho-D-glycerate hydro-lyase (phosphoenolpyruvate-forming) (rxn00459_c0), EC 4.2.1.11
   2-Phospho-D-glycerate <=> H2O + Phosphoenolpyruvate  (cytosol)
   Genes: Rectum_out_p_ctg_gfa_seq_fa_len_circular_1266327_1265062

2. ATP:pyruvate 2-O-phosphotransferase (rxn00148_c0), EC 2.7.1.40
   H+ + ADP + Phosphoenolpyruvate => ATP + Pyruvate  (cytosol)
   Genes: Rectum_out_p_ctg_gfa_seq_fa_len_circular_1127539_1126178

3. GTP:pyruvate 2-O-phosphotransferase (rxn00304_c0), EC 2.7.1.40
   H+ + Phosphoenolpyruvate + GDP => Pyruvate + GTP  (cytosol)
   Genes: Rectum_out_p_ctg_gfa_seq_fa_len_circular_1127539_1126178

4. CTP:pyruvate 2-O-phosphotransferase (rxn00411_c0), EC 2.7.1.40
   H+ + Phosphoenolpyruvate + CDP => Pyruvate + CTP  (cytosol)
   Genes: Rectum_out_p_ctg_gfa_seq_fa_len_circular_1127539_1126178

5. CTP:D-fructose-6-phosphate 1-phosphotransferase (rxn00554_c0), EC 2.7.1.11
   CTP + D-fructose-6-phosphate => H+ + CDP + D-fructose-1,6-bisphosphate  (cytosol)
   Genes: Rectum_out_p_ctg_gfa_seq_fa_len_circular_1024704_1023571

6. D-fructose-1,6-bisphosphate D-glyceraldehyde-3-phosphate-lyase (glycerone-phosphate-forming) (rxn00786_c0), EC 4.1.2.13, 4.1.2.7
   D-fructose-1,6-bisphosphate <=> Glycerone-phosphate + Glyceraldehyde3-phosphate  (cytosol)
   Genes: Rectum_out_p_ctg_gfa_seq_fa_len_circular_1010581_1009661

7. D-glyceraldehyde-3-phosphate aldose-ketose-isomerase (rxn00747_c0), EC 5.3.1.1
   Glyceraldehyde3-phosphate <=> Glycerone-phosphate  (cytosol)
   Genes: Rectum_out_p_ctg_gfa_seq_fa_len_circular_1269661_1268918

8. Sedoheptulose 1,7-bisphosphate D-glyceraldehyde-3-phosphate-lyase (rxn01334_c0), EC 4.1.2.13, 4.1.2.7
   Sedoheptulose 1,7-bisphosphate <=> Glycerone-phosphate + D-Erythrose4-phosphate  (cytosol)
   Genes: Rectum_out_p_ctg_gfa_seq_fa_len_circular_1010581_1009661

9. D-Fructose 1-phosphate D-glyceraldehyde-3-phosphate-lyase (rxn01870_c0), EC 4.1.2.13, 4.1.2.7
   D-fructose-1-phosphate <=> Glycerone-phosphate + D-Glyceraldehyde  (cytosol)
   Genes: Rectum_out_p_ctg_gfa_seq_fa_len_circular_1010581_1009661

10. beta-D-fructose-1,6-bisphosphate D-glyceraldehyde-3-phosphate-lyase (glycerone-phosphate-forming) (rxn15116_c0), EC 4.1.2.13, 4.1.2.7
   1,6-di-O-phosphonato-beta-D-fructofuranose <=> Glycerone-phosphate + Glyceraldehyde3-phosphate  (cytosol)
   Genes: Rectum_out_p_ctg_gfa_seq_fa_len_circular_1010581_1009661

11. D-Glyceraldehyde-3-phosphate:NAD+ oxidoreductase(phosphorylating) (rxn00781_c0), EC 1.2.1.12
   Phosphate + NAD + Glyceraldehyde3-phosphate <=> H+ + NADH + 1,3-Bisphospho-D-glycerate  (cytosol)
   Genes: Rectum_out_p_ctg_gfa_seq_fa_len_circular_1272354_1271356

12. ATP:3-phospho-D-glycerate 1-phosphotransferase (rxn01100_c0), EC 2.7.2.3
   ATP + 3-Phosphoglycerate <=> ADP + 1,3-Bisphospho-D-glycerate  (cytosol)
   Genes: Rectum_out_p_ctg_gfa_seq_fa_len_circular_1270989_1269754

13. CTP:Sedoheptulose 7-phosphate 1-phosphotransferase (rxn01346_c0), EC 2.7.1.11
   CTP + Sedoheptulose7-phosphate => H+ + CDP + Sedoheptulose 1,7-bisphosphate  (cytosol)
   Genes: Rectum_out_p_ctg_gfa_seq_fa_len_circular_1024704_1023571

14. CTP:D-Tagatose 6-phosphate 1-phosphotransferase (rxn02315_c0), EC 2.7.1.11
   CTP + D-Tagatose 6-phosphate => H+ + CDP + D-Tagatose 1,6-biphosphate  (cytosol)
   Genes: Rectum_out_p_ctg_gfa_seq_fa_len_circular_1024704_1023571

15. CTP:D-fructose-6-phosphate 1-phosphotransferase (rxn15063_c0), EC 2.7.1.11
   CTP + 6-O-phosphonato-beta-D-fructofuranose => H+ + CDP + 1,6-di-O-phosphonato-beta-D-fructofuranose  (cytosol)
   Genes: Rectum_out_p_ctg_gfa_seq_fa_len_circular_1024704_1023571

16. UTP:pyruvate 2-O-phosphotransferase (rxn00460_c0), EC 2.7.1.40
   H+ + UDP + Phosphoenolpyruvate => Pyruvate + UTP  (cytosol)
   Genes: Rectum_out_p_ctg_gfa_seq_fa_len_circular_1127539_1126178

17. UTP:D-fructose-6-phosphate 1-phosphotransferase (rxn00556_c0), EC 2.7.1.11
   UTP + D-fructose-6-phosphate => H+ + UDP + D-fructose-1,6-bisphosphate  (cytosol)
   Genes: Rectum_out_p_ctg_gfa_seq_fa_len_circular_1024704_1023571

18. UTP:Sedoheptulose 7-phosphate 1-phosphotransferase (rxn01347_c0), EC 2.7.1.11
   UTP + Sedoheptulose7-phosphate => H+ + UDP + Sedoheptulose 1,7-bisphosphate  (cytosol)
   Genes: Rectum_out_p_ctg_gfa_seq_fa_len_circular_1024704_1023571

19. UTP:D-Tagatose 6-phosphate 1-phosphotransferase (rxn02316_c0), EC 2.7.1.11
   UTP + D-Tagatose 6-phosphate => H+ + UDP + D-Tagatose 1,6-biphosphate  (cytosol)
   Genes: Rectum_out_p_ctg_gfa_seq_fa_len_circular_1024704_1023571

20. UTP:D-fructose-6-phosphate 1-phosphotransferase (rxn15065_c0), EC 2.7.1.11
   UTP + 6-O-phosphonato-beta-D-fructofuranose => H+ + UDP + 1,6-di-O-phosphonato-beta-D-fructofuranose  (cytosol)
   Genes: Rectum_out_p_ctg_gfa_seq_fa_len_circular_1024704_1023571

21. ITP:pyruvate 2-O-phosphotransferase (rxn00517_c0), EC 2.7.1.40
   H+ + Phosphoenolpyruvate + IDP => Pyruvate + ITP  (cytosol)
   Genes: Rectum_out_p_ctg_gfa_seq_fa_len_circular_1127539_1126178

22. ITP:D-fructose-6-phosphate 1-phosphotransferase (rxn00557_c0), EC 2.7.1.11
   ITP + D-fructose-6-phosphate => H+ + IDP + D-fructose-1,6-bisphosphate  (cytosol)
   Genes: Rectum_out_p_ctg_gfa_seq_fa_len_circular_1024704_1023571

23. ITP:Sedoheptulose 7-phosphate 1-phosphotransferase (rxn01348_c0), EC 2.7.1.11
   ITP + Sedoheptulose7-phosphate => H+ + IDP + Sedoheptulose 1,7-bisphosphate  (cytosol)
   Genes: Rectum_out_p_ctg_gfa_seq_fa_len_circular_1024704_1023571

24. ITP:D-Tagatose 6-phosphate 1-phosphotransferase (rxn02317_c0), EC 2.7.1.11
   ITP + D-Tagatose 6-phosphate => H+ + IDP + D-Tagatose 1,6-biphosphate  (cytosol)
   Genes: Rectum_out_p_ctg_gfa_seq_fa_len_circular_1024704_1023571

25. ITP:D-fructose-6-phosphate 1-phosphotransferase (rxn15066_c0), EC 2.7.1.11
   ITP + 6-O-phosphonato-beta-D-fructofuranose => H+ + IDP + 1,6-di-O-phosphonato-beta-D-fructofuranose  (cytosol)
   Genes: Rectum_out_p_ctg_gfa_seq_fa_len_circular_1024704_1023571

26. dATP:pyruvate 2-O-phosphotransferase (rxn00840_c0), EC 2.7.1.40
   H+ + Phosphoenolpyruvate + dADP => Pyruvate + dATP  (cytosol)
   Genes: Rectum_out_p_ctg_gfa_seq_fa_len_circular_1127539_1126178

27. dGTP:pyruvate 2-O-phosphotransferase (rxn01354_c0), EC 2.7.1.40
   H+ + Phosphoenolpyruvate + dGDP => Pyruvate + dGTP  (cytosol)
   Genes: Rectum_out_p_ctg_gfa_seq_fa_len_circular_1127539_1126178

28. NTP:pyruvate O2-phosphotransferase (rxn01667_c0), EC 2.7.1.40
   H+ + Phosphoenolpyruvate + NDP => Pyruvate + NTP  (cytosol)
   Genes: Rectum_out_p_ctg_gfa_seq_fa_len_circular_1127539_1126178

29. D-glucose-6-phosphate aldose-ketose-isomerase (rxn00558_c0), EC 5.3.1.9
   D-glucose-6-phosphate <=> D-fructose-6-phosphate  (cytosol)
   Genes: Rectum_out_p_ctg_gfa_seq_fa_len_circular_790438_791733

30. ATP:D-fructose-6-phosphate 1-phosphotransferase (rxn00545_c0), EC 2.7.1.11
   ATP + D-fructose-6-phosphate => H+ + ADP + D-fructose-1,6-bisphosphate  (cytosol)
   Genes: Rectum_out_p_ctg_gfa_seq_fa_len_circular_1024704_1023571

31. beta-D-Glucose 6-phosphate ketol-isomerase (rxn02380_c0), EC 5.3.1.9
   beta-D-Glucose 6-phosphate <=> D-fructose-6-phosphate  (cytosol)
   Genes: Rectum_out_p_ctg_gfa_seq_fa_len_circular_790438_791733

32. 2,3-bisphospho-D-glycerate 2-phosphohydrolase (rxn01104_c0), EC 5.4.2.11, 3.1.3.13
   H2O + DPG => Phosphate + 2 H+ + 3-Phosphoglycerate  (cytosol)

33. 2-Phospho-D-glycerate 2,3-phosphomutase (rxn01106_c0), EC 5.4.2.12
   2-Phospho-D-glycerate <=> 3-Phosphoglycerate  (cytosol)
   Genes: Rectum_out_p_ctg_gfa_seq_fa_len_circular_1268747_1267248

34. ATP:Sedoheptulose 7-phosphate 1-phosphotransferase (rxn01343_c0), EC 2.7.1.11
   ATP + Sedoheptulose7-phosphate => H+ + ADP + Sedoheptulose 1,7-bisphosphate  (cytosol)
   Genes: Rectum_out_p_ctg_gfa_seq_fa_len_circular_1024704_1023571

35. alpha-D-Glucose 6-phosphate ketol-isomerase (rxn01977_c0), EC 5.3.1.9
   D-glucose-6-phosphate <=> beta-D-Glucose 6-phosphate  (cytosol)
   Genes: Rectum_out_p_ctg_gfa_seq_fa_len_circular_790438_791733

36. ATP:D-tagatose-6-phosphate 1-phosphotransferase (rxn02314_c0), EC 2.7.1.11
   ATP + D-Tagatose 6-phosphate => H+ + ADP + D-Tagatose 1,6-biphosphate  (cytosol)
   Genes: Rectum_out_p_ctg_gfa_seq_fa_len_circular_1024704_1023571

37. 3-Phospho-D-erythronate hydro-lyase (rxn02936_c0), EC 4.2.1.11
   3-Phospho-D-erythronate <=> H2O + Phosphoenol-4-deoxy-3-tetrulosonate  (cytosol)
   Genes: Rectum_out_p_ctg_gfa_seq_fa_len_circular_1266327_1265062

38. alpha-D-Glucose 6-phosphate ketol-isomerase (rxn15364_c0), EC 5.3.1.9
   6-O-phosphonato-alpha-D-glucopyranose <=> 6-O-phosphonato-beta-D-fructofuranose  (cytosol)
   Genes: Rectum_out_p_ctg_gfa_seq_fa_len_circular_790438_791733

39. ATP:D-fructose-6-phosphate 1-phosphotransferase (rxn15493_c0), EC 2.7.1.11
   ATP + 6-O-phosphonato-beta-D-fructofuranose => H+ + ADP + 1,6-di-O-phosphonato-beta-D-fructofuranose  (cytosol)
   Genes: Rectum_out_p_ctg_gfa_seq_fa_len_circular_1024704_1023571

Genes: Rectum_out_p_ctg_gfa_seq_fa_len_circular_1127539_1126178, Rectum_out_p_ctg_gfa_seq_fa_len_circular_1266327_1265062, Rectum_out_p_ctg_gfa_seq_fa_len_circular_1024704_1023571, Rectum_out_p_ctg_gfa_seq_fa_len_circular_790438_791733, Rectum_out_p_ctg_gfa_seq_fa_len_circular_1269661_1268918, Rectum_out_p_ctg_gfa_seq_fa_len_circular_1272354_1271356, Rectum_out_p_ctg_gfa_seq_fa_len_circular_1010581_1009661, Rectum_out_p_ctg_gfa_seq_fa_len_circular_1270989_1269754, Rectum_out_p_ctg_gfa_seq_fa_len_circular_1268747_1267248